Phosphatidate phosphatase LPIN1 (gene LPIN1, UniProt Q14693, HMDBP11805, locus 2p25.1); also called Lipin-1 (part 40 of 86)

Organism: Homo sapiens

Pathways
De Novo Triacylglycerol Biosynthesis TG(20:1(11Z)/22:6(4Z,7Z,10Z,13Z,16Z,19Z)/18:3(9Z,12Z,15Z)) (SMP22988); De Novo Triacylglycerol Biosynthesis TG(20:1(11Z)/22:6(4Z,7Z,10Z,13Z,16Z,19Z)/18:4(6Z,9Z,12Z,15Z)) (SMP22989); De Novo Triacylglycerol Biosynthesis TG(20:1(11Z)/22:6(4Z,7Z,10Z,13Z,16Z,19Z)/20:1(11Z)) (SMP22978); De Novo Triacylglycerol Biosynthesis TG(20:1(11Z)/22:6(4Z,7Z,10Z,13Z,16Z,19Z)/20:2(11Z,14Z)) (SMP34502); De Novo Triacylglycerol Biosynthesis TG(20:1(11Z)/22:6(4Z,7Z,10Z,13Z,16Z,19Z)/20:3(5Z,8Z,11Z)) (SMP22979); De Novo Triacylglycerol Biosynthesis TG(20:1(11Z)/22:6(4Z,7Z,10Z,13Z,16Z,19Z)/20:3(8Z,11Z,14Z)) (SMP34503); De Novo Triacylglycerol Biosynthesis TG(20:1(11Z)/22:6(4Z,7Z,10Z,13Z,16Z,19Z)/20:4(5Z,8Z,11Z,14Z)) (SMP22984); De Novo Triacylglycerol Biosynthesis TG(20:1(11Z)/22:6(4Z,7Z,10Z,13Z,16Z,19Z)/20:4(8Z,11Z,14Z,17Z)) (SMP22990); De Novo Triacylglycerol Biosynthesis TG(20:1(11Z)/22:6(4Z,7Z,10Z,13Z,16Z,19Z)/20:5(5Z,8Z,11Z,14Z,17Z)) (SMP22991); De Novo Triacylglycerol Biosynthesis TG(20:1(11Z)/22:6(4Z,7Z,10Z,13Z,16Z,19Z)/22:1(13Z)) (SMP22980); De Novo Triacylglycerol Biosynthesis TG(20:1(11Z)/22:6(4Z,7Z,10Z,13Z,16Z,19Z)/22:2(13Z,16Z)) (SMP22985); De Novo Triacylglycerol Biosynthesis TG(20:1(11Z)/22:6(4Z,7Z,10Z,13Z,16Z,19Z)/22:4(7Z,10Z,13Z,16Z)) (SMP22986); De Novo Triacylglycerol Biosynthesis TG(20:1(11Z)/22:6(4Z,7Z,10Z,13Z,16Z,19Z)/22:5(4Z,7Z,10Z,13Z,16Z)) (SMP22987); De Novo Triacylglycerol Biosynthesis TG(20:1(11Z)/22:6(4Z,7Z,10Z,13Z,16Z,19Z)/22:5(7Z,10Z,13Z,16Z,19Z)) (SMP22992); De Novo Triacylglycerol Biosynthesis TG(20:1(11Z)/22:6(4Z,7Z,10Z,13Z,16Z,19Z)/22:6(4Z,7Z,10Z,13Z,16Z,19Z)) (SMP22993); De Novo Triacylglycerol Biosynthesis TG(20:1(11Z)/22:6(4Z,7Z,10Z,13Z,16Z,19Z)/24:1(15Z)) (SMP22981); De Novo Triacylglycerol Biosynthesis TG(20:1(11Z)/24:0/18:2(9Z,12Z)) (SMP22665); De Novo Triacylglycerol Biosynthesis TG(20:1(11Z)/24:0/18:3(6Z,9Z,12Z)) (SMP22666); De Novo Triacylglycerol Biosynthesis TG(20:1(11Z)/24:0/18:3(9Z,12Z,15Z)) (SMP22671); De Novo Triacylglycerol Biosynthesis TG(20:1(11Z)/24:0/18:4(6Z,9Z,12Z,15Z)) (SMP22672); De Novo Triacylglycerol Biosynthesis TG(20:1(11Z)/24:0/20:1(11Z)) (SMP22661); De Novo Triacylglycerol Biosynthesis TG(20:1(11Z)/24:0/20:2(11Z,14Z)) (SMP34504); De Novo Triacylglycerol Biosynthesis TG(20:1(11Z)/24:0/20:3(5Z,8Z,11Z)) (SMP22662); De Novo Triacylglycerol Biosynthesis TG(20:1(11Z)/24:0/20:3(8Z,11Z,14Z)) (SMP34505); De Novo Triacylglycerol Biosynthesis TG(20:1(11Z)/24:0/20:4(5Z,8Z,11Z,14Z)) (SMP22667); De Novo Triacylglycerol Biosynthesis TG(20:1(11Z)/24:0/20:4(8Z,11Z,14Z,17Z)) (SMP22673); De Novo Triacylglycerol Biosynthesis TG(20:1(11Z)/24:0/20:5(5Z,8Z,11Z,14Z,17Z)) (SMP22674); De Novo Triacylglycerol Biosynthesis TG(20:1(11Z)/24:0/22:1(13Z)) (SMP22663); De Novo Triacylglycerol Biosynthesis TG(20:1(11Z)/24:0/22:2(13Z,16Z)) (SMP22668); De Novo Triacylglycerol Biosynthesis TG(20:1(11Z)/24:0/22:4(7Z,10Z,13Z,16Z)) (SMP22669); De Novo Triacylglycerol Biosynthesis TG(20:1(11Z)/24:0/22:5(4Z,7Z,10Z,13Z,16Z)) (SMP22670); De Novo Triacylglycerol Biosynthesis TG(20:1(11Z)/24:0/22:5(7Z,10Z,13Z,16Z,19Z)) (SMP22675); De Novo Triacylglycerol Biosynthesis TG(20:1(11Z)/24:0/22:6(4Z,7Z,10Z,13Z,16Z,19Z)) (SMP22676); De Novo Triacylglycerol Biosynthesis TG(20:1(11Z)/24:0/24:1(15Z)) (SMP22664); De Novo Triacylglycerol Biosynthesis TG(20:1(11Z)/24:1(15Z)/18:2(9Z,12Z)) (SMP22791); De Novo Triacylglycerol Biosynthesis TG(20:1(11Z)/24:1(15Z)/18:3(6Z,9Z,12Z)) (SMP22792); De Novo Triacylglycerol Biosynthesis TG(20:1(11Z)/24:1(15Z)/18:3(9Z,12Z,15Z)) (SMP22797); De Novo Triacylglycerol Biosynthesis TG(20:1(11Z)/24:1(15Z)/18:4(6Z,9Z,12Z,15Z)) (SMP22798); De Novo Triacylglycerol Biosynthesis TG(20:1(11Z)/24:1(15Z)/20:1(11Z)) (SMP22787); De Novo Triacylglycerol Biosynthesis TG(20:1(11Z)/24:1(15Z)/20:2(11Z,14Z)) (SMP34506); De Novo Triacylglycerol Biosynthesis TG(20:1(11Z)/24:1(15Z)/20:3(5Z,8Z,11Z)) (SMP22788); De Novo Triacylglycerol Biosynthesis TG(20:1(11Z)/24:1(15Z)/20:3(8Z,11Z,14Z)) (SMP34507); De Novo Triacylglycerol Biosynthesis TG(20:1(11Z)/24:1(15Z)/20:4(5Z,8Z,11Z,14Z)) (SMP22793); De Novo Triacylglycerol Biosynthesis TG(20:1(11Z)/24:1(15Z)/20:4(8Z,11Z,14Z,17Z)) (SMP22799); De Novo Triacylglycerol Biosynthesis TG(20:1(11Z)/24:1(15Z)/20:5(5Z,8Z,11Z,14Z,17Z)) (SMP22800); De Novo Triacylglycerol Biosynthesis TG(20:1(11Z)/24:1(15Z)/22:1(13Z)) (SMP22789); De Novo Triacylglycerol Biosynthesis TG(20:1(11Z)/24:1(15Z)/22:2(13Z,16Z)) (SMP22794); De Novo Triacylglycerol Biosynthesis TG(20:1(11Z)/24:1(15Z)/22:4(7Z,10Z,13Z,16Z)) (SMP22795); De Novo Triacylglycerol Biosynthesis TG(20:1(11Z)/24:1(15Z)/22:5(4Z,7Z,10Z,13Z,16Z)) (SMP22796); De Novo Triacylglycerol Biosynthesis TG(20:1(11Z)/24:1(15Z)/22:5(7Z,10Z,13Z,16Z,19Z)) (SMP22801); De Novo Triacylglycerol Biosynthesis TG(20:1(11Z)/24:1(15Z)/22:6(4Z,7Z,10Z,13Z,16Z,19Z)) (SMP22802); De Novo Triacylglycerol Biosynthesis TG(20:1(11Z)/24:1(15Z)/24:1(15Z)) (SMP22790); De Novo Triacylglycerol Biosynthesis TG(20:2(11Z,14Z)/14:0/18:3(9Z,12Z,15Z)) (SMP34508); De Novo Triacylglycerol Biosynthesis TG(20:2(11Z,14Z)/14:0/18:4(6Z,9Z,12Z,15Z)) (SMP34509); De Novo Triacylglycerol Biosynthesis TG(20:2(11Z,14Z)/14:0/20:2(11Z,14Z)) (SMP34510); De Novo Triacylglycerol Biosynthesis TG(20:2(11Z,14Z)/14:0/20:3(8Z,11Z,14Z)) (SMP34511); De Novo Triacylglycerol Biosynthesis TG(20:2(11Z,14Z)/14:0/20:4(5Z,8Z,11Z,14Z)) (SMP34512); De Novo Triacylglycerol Biosynthesis TG(20:2(11Z,14Z)/14:0/20:4(8Z,11Z,14Z,17Z)) (SMP34513); De Novo Triacylglycerol Biosynthesis TG(20:2(11Z,14Z)/14:0/20:5(5Z,8Z,11Z,14Z,17Z)) (SMP34514); De Novo Triacylglycerol Biosynthesis TG(20:2(11Z,14Z)/14:0/22:2(13Z,16Z)) (SMP34515); De Novo Triacylglycerol Biosynthesis TG(20:2(11Z,14Z)/14:0/22:4(7Z,10Z,13Z,16Z)) (SMP34516); De Novo Triacylglycerol Biosynthesis TG(20:2(11Z,14Z)/14:0/22:5(4Z,7Z,10Z,13Z,16Z)) (SMP34517); De Novo Triacylglycerol Biosynthesis TG(20:2(11Z,14Z)/14:0/22:5(7Z,10Z,13Z,16Z,19Z)) (SMP34518); De Novo Triacylglycerol Biosynthesis TG(20:2(11Z,14Z)/14:0/22:6(4Z,7Z,10Z,13Z,16Z,19Z)) (SMP34519); De Novo Triacylglycerol Biosynthesis TG(20:2(11Z,14Z)/14:1(9Z)/18:3(9Z,12Z,15Z)) (SMP34520); De Novo Triacylglycerol Biosynthesis TG(20:2(11Z,14Z)/14:1(9Z)/18:4(6Z,9Z,12Z,15Z)) (SMP34521); De Novo Triacylglycerol Biosynthesis TG(20:2(11Z,14Z)/14:1(9Z)/20:2(11Z,14Z)) (SMP34522); De Novo Triacylglycerol Biosynthesis TG(20:2(11Z,14Z)/14:1(9Z)/20:3(8Z,11Z,14Z)) (SMP34523); De Novo Triacylglycerol Biosynthesis TG(20:2(11Z,14Z)/14:1(9Z)/20:4(5Z,8Z,11Z,14Z)) (SMP34524); De Novo Triacylglycerol Biosynthesis TG(20:2(11Z,14Z)/14:1(9Z)/20:4(8Z,11Z,14Z,17Z)) (SMP34525); De Novo Triacylglycerol Biosynthesis TG(20:2(11Z,14Z)/14:1(9Z)/20:5(5Z,8Z,11Z,14Z,17Z)) (SMP34526); De Novo Triacylglycerol Biosynthesis TG(20:2(11Z,14Z)/14:1(9Z)/22:2(13Z,16Z)) (SMP34527); De Novo Triacylglycerol Biosynthesis TG(20:2(11Z,14Z)/14:1(9Z)/22:4(7Z,10Z,13Z,16Z)) (SMP34528); De Novo Triacylglycerol Biosynthesis TG(20:2(11Z,14Z)/14:1(9Z)/22:5(4Z,7Z,10Z,13Z,16Z)) (SMP34529); De Novo Triacylglycerol Biosynthesis TG(20:2(11Z,14Z)/14:1(9Z)/22:5(7Z,10Z,13Z,16Z,19Z)) (SMP34530); De Novo Triacylglycerol Biosynthesis TG(20:2(11Z,14Z)/14:1(9Z)/22:6(4Z,7Z,10Z,13Z,16Z,19Z)) (SMP34531); De Novo Triacylglycerol Biosynthesis TG(20:2(11Z,14Z)/15:0/18:3(9Z,12Z,15Z)) (SMP34532); De Novo Triacylglycerol Biosynthesis TG(20:2(11Z,14Z)/15:0/18:4(6Z,9Z,12Z,15Z)) (SMP34533); De Novo Triacylglycerol Biosynthesis TG(20:2(11Z,14Z)/15:0/20:2(11Z,14Z)) (SMP34534); De Novo Triacylglycerol Biosynthesis TG(20:2(11Z,14Z)/15:0/20:3(8Z,11Z,14Z)) (SMP34535); De Novo Triacylglycerol Biosynthesis TG(20:2(11Z,14Z)/15:0/20:4(5Z,8Z,11Z,14Z)) (SMP34536); De Novo Triacylglycerol Biosynthesis TG(20:2(11Z,14Z)/15:0/20:4(8Z,11Z,14Z,17Z)) (SMP34537); De Novo Triacylglycerol Biosynthesis TG(20:2(11Z,14Z)/15:0/20:5(5Z,8Z,11Z,14Z,17Z)) (SMP34538); De Novo Triacylglycerol Biosynthesis TG(20:2(11Z,14Z)/15:0/22:2(13Z,16Z)) (SMP34539); De Novo Triacylglycerol Biosynthesis TG(20:2(11Z,14Z)/15:0/22:4(7Z,10Z,13Z,16Z)) (SMP34540); De Novo Triacylglycerol Biosynthesis TG(20:2(11Z,14Z)/15:0/22:5(4Z,7Z,10Z,13Z,16Z)) (SMP34541); De Novo Triacylglycerol Biosynthesis TG(20:2(11Z,14Z)/15:0/22:5(7Z,10Z,13Z,16Z,19Z)) (SMP34542); De Novo Triacylglycerol Biosynthesis TG(20:2(11Z,14Z)/15:0/22:6(4Z,7Z,10Z,13Z,16Z,19Z)) (SMP34543); De Novo Triacylglycerol Biosynthesis TG(20:2(11Z,14Z)/16:0/18:3(9Z,12Z,15Z)) (SMP34544); De Novo Triacylglycerol Biosynthesis TG(20:2(11Z,14Z)/16:0/18:4(6Z,9Z,12Z,15Z)) (SMP34545); De Novo Triacylglycerol Biosynthesis TG(20:2(11Z,14Z)/16:0/20:2(11Z,14Z)) (SMP34546); De Novo Triacylglycerol Biosynthesis TG(20:2(11Z,14Z)/16:0/20:3(8Z,11Z,14Z)) (SMP34547); De Novo Triacylglycerol Biosynthesis TG(20:2(11Z,14Z)/16:0/20:4(5Z,8Z,11Z,14Z)) (SMP34548); De Novo Triacylglycerol Biosynthesis TG(20:2(11Z,14Z)/16:0/20:4(8Z,11Z,14Z,17Z)) (SMP34549); De Novo Triacylglycerol Biosynthesis TG(20:2(11Z,14Z)/16:0/20:5(5Z,8Z,11Z,14Z,17Z)) (SMP34550); De Novo Triacylglycerol Biosynthesis TG(20:2(11Z,14Z)/16:0/22:2(13Z,16Z)) (SMP34551); De Novo Triacylglycerol Biosynthesis TG(20:2(11Z,14Z)/16:0/22:4(7Z,10Z,13Z,16Z)) (SMP34552); De Novo Triacylglycerol Biosynthesis TG(20:2(11Z,14Z)/16:0/22:5(4Z,7Z,10Z,13Z,16Z)) (SMP34553); De Novo Triacylglycerol Biosynthesis TG(20:2(11Z,14Z)/16:0/22:5(7Z,10Z,13Z,16Z,19Z)) (SMP34554); De Novo Triacylglycerol Biosynthesis TG(20:2(11Z,14Z)/16:0/22:6(4Z,7Z,10Z,13Z,16Z,19Z)) (SMP34555); De Novo Triacylglycerol Biosynthesis TG(20:2(11Z,14Z)/16:1(9Z)/18:3(9Z,12Z,15Z)) (SMP34556); De Novo Triacylglycerol Biosynthesis TG(20:2(11Z,14Z)/16:1(9Z)/18:4(6Z,9Z,12Z,15Z)) (SMP34557); De Novo Triacylglycerol Biosynthesis TG(20:2(11Z,14Z)/16:1(9Z)/20:2(11Z,14Z)) (SMP34558); De Novo Triacylglycerol Biosynthesis TG(20:2(11Z,14Z)/16:1(9Z)/20:3(8Z,11Z,14Z)) (SMP34559); De Novo Triacylglycerol Biosynthesis TG(20:2(11Z,14Z)/16:1(9Z)/20:4(5Z,8Z,11Z,14Z)) (SMP34560); De Novo Triacylglycerol Biosynthesis TG(20:2(11Z,14Z)/16:1(9Z)/20:4(8Z,11Z,14Z,17Z)) (SMP34561); De Novo Triacylglycerol Biosynthesis TG(20:2(11Z,14Z)/16:1(9Z)/20:5(5Z,8Z,11Z,14Z,17Z)) (SMP34562); De Novo Triacylglycerol Biosynthesis TG(20:2(11Z,14Z)/16:1(9Z)/22:2(13Z,16Z)) (SMP34563); De Novo Triacylglycerol Biosynthesis TG(20:2(11Z,14Z)/16:1(9Z)/22:4(7Z,10Z,13Z,16Z)) (SMP34564); De Novo Triacylglycerol Biosynthesis TG(20:2(11Z,14Z)/16:1(9Z)/22:5(4Z,7Z,10Z,13Z,16Z)) (SMP34565); De Novo Triacylglycerol Biosynthesis TG(20:2(11Z,14Z)/16:1(9Z)/22:5(7Z,10Z,13Z,16Z,19Z)) (SMP34566); De Novo Triacylglycerol Biosynthesis TG(20:2(11Z,14Z)/16:1(9Z)/22:6(4Z,7Z,10Z,13Z,16Z,19Z)) (SMP34567); De Novo Triacylglycerol Biosynthesis TG(20:2(11Z,14Z)/18:0/18:3(9Z,12Z,15Z)) (SMP34568); De Novo Triacylglycerol Biosynthesis TG(20:2(11Z,14Z)/18:0/18:4(6Z,9Z,12Z,15Z)) (SMP34569); De Novo Triacylglycerol Biosynthesis TG(20:2(11Z,14Z)/18:0/20:2(11Z,14Z)) (SMP34570); De Novo Triacylglycerol Biosynthesis TG(20:2(11Z,14Z)/18:0/20:3(8Z,11Z,14Z)) (SMP34571); De Novo Triacylglycerol Biosynthesis TG(20:2(11Z,14Z)/18:0/20:4(5Z,8Z,11Z,14Z)) (SMP34572); De Novo Triacylglycerol Biosynthesis TG(20:2(11Z,14Z)/18:0/20:4(8Z,11Z,14Z,17Z)) (SMP34573); De Novo Triacylglycerol Biosynthesis TG(20:2(11Z,14Z)/18:0/20:5(5Z,8Z,11Z,14Z,17Z)) (SMP34574); De Novo Triacylglycerol Biosynthesis TG(20:2(11Z,14Z)/18:0/22:2(13Z,16Z)) (SMP34575); De Novo Triacylglycerol Biosynthesis TG(20:2(11Z,14Z)/18:0/22:4(7Z,10Z,13Z,16Z)) (SMP34576); De Novo Triacylglycerol Biosynthesis TG(20:2(11Z,14Z)/18:0/22:5(4Z,7Z,10Z,13Z,16Z)) (SMP34577); De Novo Triacylglycerol Biosynthesis TG(20:2(11Z,14Z)/18:0/22:5(7Z,10Z,13Z,16Z,19Z)) (SMP34578); De Novo Triacylglycerol Biosynthesis TG(20:2(11Z,14Z)/18:0/22:6(4Z,7Z,10Z,13Z,16Z,19Z)) (SMP34579); De Novo Triacylglycerol Biosynthesis TG(20:2(11Z,14Z)/18:1(11Z)/18:3(9Z,12Z,15Z)) (SMP34580); De Novo Triacylglycerol Biosynthesis TG(20:2(11Z,14Z)/18:1(11Z)/18:4(6Z,9Z,12Z,15Z)) (SMP34581); De Novo Triacylglycerol Biosynthesis TG(20:2(11Z,14Z)/18:1(11Z)/20:2(11Z,14Z)) (SMP34582); De Novo Triacylglycerol Biosynthesis TG(20:2(11Z,14Z)/18:1(11Z)/20:3(8Z,11Z,14Z)) (SMP34583); De Novo Triacylglycerol Biosynthesis TG(20:2(11Z,14Z)/18:1(11Z)/20:4(5Z,8Z,11Z,14Z)) (SMP34584); De Novo Triacylglycerol Biosynthesis TG(20:2(11Z,14Z)/18:1(11Z)/20:4(8Z,11Z,14Z,17Z)) (SMP34585); De Novo Triacylglycerol Biosynthesis TG(20:2(11Z,14Z)/18:1(11Z)/20:5(5Z,8Z,11Z,14Z,17Z)) (SMP34586); De Novo Triacylglycerol Biosynthesis TG(20:2(11Z,14Z)/18:1(11Z)/22:2(13Z,16Z)) (SMP34587); De Novo Triacylglycerol Biosynthesis TG(20:2(11Z,14Z)/18:1(11Z)/22:4(7Z,10Z,13Z,16Z)) (SMP34588); De Novo Triacylglycerol Biosynthesis TG(20:2(11Z,14Z)/18:1(11Z)/22:5(4Z,7Z,10Z,13Z,16Z)) (SMP34589); De Novo Triacylglycerol Biosynthesis TG(20:2(11Z,14Z)/18:1(11Z)/22:5(7Z,10Z,13Z,16Z,19Z)) (SMP34590); De Novo Triacylglycerol Biosynthesis TG(20:2(11Z,14Z)/18:1(11Z)/22:6(4Z,7Z,10Z,13Z,16Z,19Z)) (SMP34591); De Novo Triacylglycerol Biosynthesis TG(20:2(11Z,14Z)/18:1(9Z)/18:3(9Z,12Z,15Z)) (SMP34592); De Novo Triacylglycerol Biosynthesis TG(20:2(11Z,14Z)/18:1(9Z)/18:4(6Z,9Z,12Z,15Z)) (SMP34593); De Novo Triacylglycerol Biosynthesis TG(20:2(11Z,14Z)/18:1(9Z)/20:2(11Z,14Z)) (SMP34594); De Novo Triacylglycerol Biosynthesis TG(20:2(11Z,14Z)/18:1(9Z)/20:3(8Z,11Z,14Z)) (SMP34595); De Novo Triacylglycerol Biosynthesis TG(20:2(11Z,14Z)/18:1(9Z)/20:4(5Z,8Z,11Z,14Z)) (SMP34596); De Novo Triacylglycerol Biosynthesis TG(20:2(11Z,14Z)/18:1(9Z)/20:4(8Z,11Z,14Z,17Z)) (SMP34597); De Novo Triacylglycerol Biosynthesis TG(20:2(11Z,14Z)/18:1(9Z)/20:5(5Z,8Z,11Z,14Z,17Z)) (SMP34598); De Novo Triacylglycerol Biosynthesis TG(20:2(11Z,14Z)/18:1(9Z)/22:2(13Z,16Z)) (SMP34599); De Novo Triacylglycerol Biosynthesis TG(20:2(11Z,14Z)/18:1(9Z)/22:4(7Z,10Z,13Z,16Z)) (SMP34600); De Novo Triacylglycerol Biosynthesis TG(20:2(11Z,14Z)/18:1(9Z)/22:5(4Z,7Z,10Z,13Z,16Z)) (SMP34601); De Novo Triacylglycerol Biosynthesis TG(20:2(11Z,14Z)/18:1(9Z)/22:5(7Z,10Z,13Z,16Z,19Z)) (SMP34602); De Novo Triacylglycerol Biosynthesis TG(20:2(11Z,14Z)/18:1(9Z)/22:6(4Z,7Z,10Z,13Z,16Z,19Z)) (SMP34603); De Novo Triacylglycerol Biosynthesis TG(20:2(11Z,14Z)/18:2(9Z,12Z)/18:3(9Z,12Z,15Z)) (SMP34604); De Novo Triacylglycerol Biosynthesis TG(20:2(11Z,14Z)/18:2(9Z,12Z)/18:4(6Z,9Z,12Z,15Z)) (SMP34605); De Novo Triacylglycerol Biosynthesis TG(20:2(11Z,14Z)/18:2(9Z,12Z)/20:2(11Z,14Z)) (SMP34606); De Novo Triacylglycerol Biosynthesis TG(20:2(11Z,14Z)/18:2(9Z,12Z)/20:3(8Z,11Z,14Z)) (SMP34607); De Novo Triacylglycerol Biosynthesis TG(20:2(11Z,14Z)/18:2(9Z,12Z)/20:4(5Z,8Z,11Z,14Z)) (SMP34608); De Novo Triacylglycerol Biosynthesis TG(20:2(11Z,14Z)/18:2(9Z,12Z)/20:4(8Z,11Z,14Z,17Z)) (SMP34609); De Novo Triacylglycerol Biosynthesis TG(20:2(11Z,14Z)/18:2(9Z,12Z)/20:5(5Z,8Z,11Z,14Z,17Z)) (SMP34610); De Novo Triacylglycerol Biosynthesis TG(20:2(11Z,14Z)/18:2(9Z,12Z)/22:2(13Z,16Z)) (SMP34611); De Novo Triacylglycerol Biosynthesis TG(20:2(11Z,14Z)/18:2(9Z,12Z)/22:4(7Z,10Z,13Z,16Z)) (SMP34612); De Novo Triacylglycerol Biosynthesis TG(20:2(11Z,14Z)/18:2(9Z,12Z)/22:5(4Z,7Z,10Z,13Z,16Z)) (SMP34613); De Novo Triacylglycerol Biosynthesis TG(20:2(11Z,14Z)/18:2(9Z,12Z)/22:5(7Z,10Z,13Z,16Z,19Z)) (SMP34614); De Novo Triacylglycerol Biosynthesis TG(20:2(11Z,14Z)/18:2(9Z,12Z)/22:6(4Z,7Z,10Z,13Z,16Z,19Z)) (SMP34615); De Novo Triacylglycerol Biosynthesis TG(20:2(11Z,14Z)/18:3(6Z,9Z,12Z)/18:3(9Z,12Z,15Z)) (SMP34616); De Novo Triacylglycerol Biosynthesis TG(20:2(11Z,14Z)/18:3(6Z,9Z,12Z)/18:4(6Z,9Z,12Z,15Z)) (SMP34617); De Novo Triacylglycerol Biosynthesis TG(20:2(11Z,14Z)/18:3(6Z,9Z,12Z)/20:2(11Z,14Z)) (SMP34618); De Novo Triacylglycerol Biosynthesis TG(20:2(11Z,14Z)/18:3(6Z,9Z,12Z)/20:3(8Z,11Z,14Z)) (SMP34619); De Novo Triacylglycerol Biosynthesis TG(20:2(11Z,14Z)/18:3(6Z,9Z,12Z)/20:4(5Z,8Z,11Z,14Z)) (SMP34620); De Novo Triacylglycerol Biosynthesis TG(20:2(11Z,14Z)/18:3(6Z,9Z,12Z)/20:4(8Z,11Z,14Z,17Z)) (SMP34621); De Novo Triacylglycerol Biosynthesis TG(20:2(11Z,14Z)/18:3(6Z,9Z,12Z)/20:5(5Z,8Z,11Z,14Z,17Z)) (SMP34622); De Novo Triacylglycerol Biosynthesis TG(20:2(11Z,14Z)/18:3(6Z,9Z,12Z)/22:2(13Z,16Z)) (SMP34623); De Novo Triacylglycerol Biosynthesis TG(20:2(11Z,14Z)/18:3(6Z,9Z,12Z)/22:4(7Z,10Z,13Z,16Z)) (SMP34624); De Novo Triacylglycerol Biosynthesis TG(20:2(11Z,14Z)/18:3(6Z,9Z,12Z)/22:5(4Z,7Z,10Z,13Z,16Z)) (SMP34625); De Novo Triacylglycerol Biosynthesis TG(20:2(11Z,14Z)/18:3(6Z,9Z,12Z)/22:5(7Z,10Z,13Z,16Z,19Z)) (SMP34626); De Novo Triacylglycerol Biosynthesis TG(20:2(11Z,14Z)/18:3(6Z,9Z,12Z)/22:6(4Z,7Z,10Z,13Z,16Z,19Z)) (SMP34627); De Novo Triacylglycerol Biosynthesis TG(20:2(11Z,14Z)/18:3(9Z,12Z,15Z)/18:3(9Z,12Z,15Z)) (SMP34628); De Novo Triacylglycerol Biosynthesis TG(20:2(11Z,14Z)/18:3(9Z,12Z,15Z)/18:4(6Z,9Z,12Z,15Z)) (SMP34629); De Novo Triacylglycerol Biosynthesis TG(20:2(11Z,14Z)/18:3(9Z,12Z,15Z)/20:2(11Z,14Z)) (SMP34630); De Novo Triacylglycerol Biosynthesis TG(20:2(11Z,14Z)/18:3(9Z,12Z,15Z)/20:3(8Z,11Z,14Z)) (SMP34631); De Novo Triacylglycerol Biosynthesis TG(20:2(11Z,14Z)/18:3(9Z,12Z,15Z)/20:4(5Z,8Z,11Z,14Z)) (SMP34632); De Novo Triacylglycerol Biosynthesis TG(20:2(11Z,14Z)/18:3(9Z,12Z,15Z)/20:4(8Z,11Z,14Z,17Z)) (SMP34633); De Novo Triacylglycerol Biosynthesis TG(20:2(11Z,14Z)/18:3(9Z,12Z,15Z)/20:5(5Z,8Z,11Z,14Z,17Z)) (SMP34634); De Novo Triacylglycerol Biosynthesis TG(20:2(11Z,14Z)/18:3(9Z,12Z,15Z)/22:2(13Z,16Z)) (SMP34635); De Novo Triacylglycerol Biosynthesis TG(20:2(11Z,14Z)/18:3(9Z,12Z,15Z)/22:4(7Z,10Z,13Z,16Z)) (SMP34636); De Novo Triacylglycerol Biosynthesis TG(20:2(11Z,14Z)/18:3(9Z,12Z,15Z)/22:5(4Z,7Z,10Z,13Z,16Z)) (SMP34637); De Novo Triacylglycerol Biosynthesis TG(20:2(11Z,14Z)/18:3(9Z,12Z,15Z)/22:5(7Z,10Z,13Z,16Z,19Z)) (SMP34638); De Novo Triacylglycerol Biosynthesis TG(20:2(11Z,14Z)/18:3(9Z,12Z,15Z)/22:6(4Z,7Z,10Z,13Z,16Z,19Z)) (SMP34639); De Novo Triacylglycerol Biosynthesis TG(20:2(11Z,14Z)/18:4(6Z,9Z,12Z,15Z)/18:3(9Z,12Z,15Z)) (SMP34640); De Novo Triacylglycerol Biosynthesis TG(20:2(11Z,14Z)/18:4(6Z,9Z,12Z,15Z)/18:4(6Z,9Z,12Z,15Z)) (SMP34641); De Novo Triacylglycerol Biosynthesis TG(20:2(11Z,14Z)/18:4(6Z,9Z,12Z,15Z)/20:2(11Z,14Z)) (SMP34642); De Novo Triacylglycerol Biosynthesis TG(20:2(11Z,14Z)/18:4(6Z,9Z,12Z,15Z)/20:3(8Z,11Z,14Z)) (SMP34643); De Novo Triacylglycerol Biosynthesis TG(20:2(11Z,14Z)/18:4(6Z,9Z,12Z,15Z)/20:4(5Z,8Z,11Z,14Z)) (SMP34644); De Novo Triacylglycerol Biosynthesis TG(20:2(11Z,14Z)/18:4(6Z,9Z,12Z,15Z)/20:4(8Z,11Z,14Z,17Z)) (SMP34645); De Novo Triacylglycerol Biosynthesis TG(20:2(11Z,14Z)/18:4(6Z,9Z,12Z,15Z)/20:5(5Z,8Z,11Z,14Z,17Z)) (SMP34646); De Novo Triacylglycerol Biosynthesis TG(20:2(11Z,14Z)/18:4(6Z,9Z,12Z,15Z)/22:2(13Z,16Z)) (SMP34647); De Novo Triacylglycerol Biosynthesis TG(20:2(11Z,14Z)/18:4(6Z,9Z,12Z,15Z)/22:4(7Z,10Z,13Z,16Z)) (SMP34648); De Novo Triacylglycerol Biosynthesis TG(20:2(11Z,14Z)/18:4(6Z,9Z,12Z,15Z)/22:5(4Z,7Z,10Z,13Z,16Z)) (SMP34649); De Novo Triacylglycerol Biosynthesis TG(20:2(11Z,14Z)/18:4(6Z,9Z,12Z,15Z)/22:5(7Z,10Z,13Z,16Z,19Z)) (SMP34650); De Novo Triacylglycerol Biosynthesis TG(20:2(11Z,14Z)/18:4(6Z,9Z,12Z,15Z)/22:6(4Z,7Z,10Z,13Z,16Z,19Z)) (SMP34651); De Novo Triacylglycerol Biosynthesis TG(20:2(11Z,14Z)/20:0/18:3(9Z,12Z,15Z)) (SMP34652); De Novo Triacylglycerol Biosynthesis TG(20:2(11Z,14Z)/20:0/18:4(6Z,9Z,12Z,15Z)) (SMP34653); De Novo Triacylglycerol Biosynthesis TG(20:2(11Z,14Z)/20:0/20:2(11Z,14Z)) (SMP34654); De Novo Triacylglycerol Biosynthesis TG(20:2(11Z,14Z)/20:0/20:3(8Z,11Z,14Z)) (SMP34655); De Novo Triacylglycerol Biosynthesis TG(20:2(11Z,14Z)/20:0/20:4(5Z,8Z,11Z,14Z)) (SMP34656); De Novo Triacylglycerol Biosynthesis TG(20:2(11Z,14Z)/20:0/20:4(8Z,11Z,14Z,17Z)) (SMP34657); De Novo Triacylglycerol Biosynthesis TG(20:2(11Z,14Z)/20:0/20:5(5Z,8Z,11Z,14Z,17Z)) (SMP34658); De Novo Triacylglycerol Biosynthesis TG(20:2(11Z,14Z)/20:0/22:2(13Z,16Z)) (SMP34659); De Novo Triacylglycerol Biosynthesis TG(20:2(11Z,14Z)/20:0/22:4(7Z,10Z,13Z,16Z)) (SMP34660); De Novo Triacylglycerol Biosynthesis TG(20:2(11Z,14Z)/20:0/22:5(4Z,7Z,10Z,13Z,16Z)) (SMP34661); De Novo Triacylglycerol Biosynthesis TG(20:2(11Z,14Z)/20:0/22:5(7Z,10Z,13Z,16Z,19Z)) (SMP34662); De Novo Triacylglycerol Biosynthesis TG(20:2(11Z,14Z)/20:0/22:6(4Z,7Z,10Z,13Z,16Z,19Z)) (SMP34663); De Novo Triacylglycerol Biosynthesis TG(20:2(11Z,14Z)/20:1(11Z)/18:3(9Z,12Z,15Z)) (SMP34664); De Novo Triacylglycerol Biosynthesis TG(20:2(11Z,14Z)/20:1(11Z)/18:4(6Z,9Z,12Z,15Z)) (SMP34665); De Novo Triacylglycerol Biosynthesis TG(20:2(11Z,14Z)/20:1(11Z)/20:2(11Z,14Z)) (SMP34666); De Novo Triacylglycerol Biosynthesis TG(20:2(11Z,14Z)/20:1(11Z)/20:3(8Z,11Z,14Z)) (SMP34667); De Novo Triacylglycerol Biosynthesis TG(20:2(11Z,14Z)/20:1(11Z)/20:4(5Z,8Z,11Z,14Z)) (SMP34668); De Novo Triacylglycerol Biosynthesis TG(20:2(11Z,14Z)/20:1(11Z)/20:4(8Z,11Z,14Z,17Z)) (SMP34669); De Novo Triacylglycerol Biosynthesis TG(20:2(11Z,14Z)/20:1(11Z)/20:5(5Z,8Z,11Z,14Z,17Z)) (SMP34670); De Novo Triacylglycerol Biosynthesis TG(20:2(11Z,14Z)/20:1(11Z)/22:2(13Z,16Z)) (SMP34671); De Novo Triacylglycerol Biosynthesis TG(20:2(11Z,14Z)/20:1(11Z)/22:4(7Z,10Z,13Z,16Z)) (SMP34672); De Novo Triacylglycerol Biosynthesis TG(20:2(11Z,14Z)/20:1(11Z)/22:5(4Z,7Z,10Z,13Z,16Z)) (SMP34673); De Novo Triacylglycerol Biosynthesis TG(20:2(11Z,14Z)/20:1(11Z)/22:5(7Z,10Z,13Z,16Z,19Z)) (SMP34674); De Novo Triacylglycerol Biosynthesis TG(20:2(11Z,14Z)/20:1(11Z)/22:6(4Z,7Z,10Z,13Z,16Z,19Z)) (SMP34675); De Novo Triacylglycerol Biosynthesis TG(20:2(11Z,14Z)/20:2(11Z,14Z)/18:3(9Z,12Z,15Z)) (SMP34676); De Novo Triacylglycerol Biosynthesis TG(20:2(11Z,14Z)/20:2(11Z,14Z)/18:4(6Z,9Z,12Z,15Z)) (SMP34677); De Novo Triacylglycerol Biosynthesis TG(20:2(11Z,14Z)/20:2(11Z,14Z)/20:2(11Z,14Z)) (SMP34678); De Novo Triacylglycerol Biosynthesis TG(20:2(11Z,14Z)/20:2(11Z,14Z)/20:3(8Z,11Z,14Z)) (SMP34679); De Novo Triacylglycerol Biosynthesis TG(20:2(11Z,14Z)/20:2(11Z,14Z)/20:4(5Z,8Z,11Z,14Z)) (SMP34680); De Novo Triacylglycerol Biosynthesis TG(20:2(11Z,14Z)/20:2(11Z,14Z)/20:4(8Z,11Z,14Z,17Z)) (SMP34681); De Novo Triacylglycerol Biosynthesis TG(20:2(11Z,14Z)/20:2(11Z,14Z)/20:5(5Z,8Z,11Z,14Z,17Z)) (SMP34682); De Novo Triacylglycerol Biosynthesis TG(20:2(11Z,14Z)/20:2(11Z,14Z)/22:2(13Z,16Z)) (SMP34683); De Novo Triacylglycerol Biosynthesis TG(20:2(11Z,14Z)/20:2(11Z,14Z)/22:4(7Z,10Z,13Z,16Z)) (SMP34684); De Novo Triacylglycerol Biosynthesis TG(20:2(11Z,14Z)/20:2(11Z,14Z)/22:5(4Z,7Z,10Z,13Z,16Z)) (SMP34685); De Novo Triacylglycerol Biosynthesis TG(20:2(11Z,14Z)/20:2(11Z,14Z)/22:5(7Z,10Z,13Z,16Z,19Z)) (SMP34686); De Novo Triacylglycerol Biosynthesis TG(20:2(11Z,14Z)/20:2(11Z,14Z)/22:6(4Z,7Z,10Z,13Z,16Z,19Z)) (SMP34687); De Novo Triacylglycerol Biosynthesis TG(20:2(11Z,14Z)/20:3(5Z,8Z,11Z)/18:3(9Z,12Z,15Z)) (SMP34688); De Novo Triacylglycerol Biosynthesis TG(20:2(11Z,14Z)/20:3(5Z,8Z,11Z)/18:4(6Z,9Z,12Z,15Z)) (SMP34689); De Novo Triacylglycerol Biosynthesis TG(20:2(11Z,14Z)/20:3(5Z,8Z,11Z)/20:2(11Z,14Z)) (SMP34690); De Novo Triacylglycerol Biosynthesis TG(20:2(11Z,14Z)/20:3(5Z,8Z,11Z)/20:3(8Z,11Z,14Z)) (SMP34691); De Novo Triacylglycerol Biosynthesis TG(20:2(11Z,14Z)/20:3(5Z,8Z,11Z)/20:4(5Z,8Z,11Z,14Z)) (SMP34692); De Novo Triacylglycerol Biosynthesis TG(20:2(11Z,14Z)/20:3(5Z,8Z,11Z)/20:4(8Z,11Z,14Z,17Z)) (SMP34693); De Novo Triacylglycerol Biosynthesis TG(20:2(11Z,14Z)/20:3(5Z,8Z,11Z)/20:5(5Z,8Z,11Z,14Z,17Z)) (SMP34694); De Novo Triacylglycerol Biosynthesis TG(20:2(11Z,14Z)/20:3(5Z,8Z,11Z)/22:2(13Z,16Z)) (SMP34695)